Peptidoglycan biosynthesis in an organism or community that the file does not name
Subsystem of 2015_04_30_model (marichards/methanococcus), a genome-scale metabolic model of an organism or community that the file does not name. It holds 3 reactions and 3 genes.
The model file names no subsystems; reactions are grouped by the subsystem or pathway that their identifiers have in BiGG, VMH, KEGG or MetaCyc, so a group may be only a fragment of its pathway.

reaction | equation | compartment | EC | gene rule | PMID
rxn03407_c0: Undecaprenyl-diphospho-N-acetylmuramoyl-(N-acetylglucosamine)- | ATP + NH3 + Undecaprenyl-diphospho-N-acetylmuramoyl-N-acetylglucosamine-L-alanyl-gamma-D-glutamyl-L-lysyl-D-alanyl-D-alanine -> H + Phosphate + ADP + Undecaprenyl-diphospho-N-acetylmuramoyl-N-acetylglucosamine-L-alanyl-D-isoglutaminyl-L-lysyl-D-alanyl-D-alanine | cytosol | 6.3.1.2 | mmp1206 | -
rxn03904_c0: UDPMurAc(oyl-L-Ala-D-gamma-Glu-L-Lys-D-Ala-D-Ala):undecaprenyl- | Undecaprenylphosphate + UDP-N-acetylmuramoyl-L-alanyl-D-glutamyl-6-carboxy-L-lysyl-D-alanyl-_D-alanine -> UMP + Undecaprenyl-diphospho-N-acetylmuramoyl-L-alanyl-D-glutamyl-meso-2-6-diaminopimeloyl-D-alanyl-D-alanine | cytosol | 2.7.8.13 | mmp1423 | -
rxn03408_c0: UDP-N-acetylglucosamine-N-acetylmuramyl-(pentapeptide)pyrophosphoryl-undecaprenol N-acetylglucosamine transferase | UDP-N-acetylglucosamine + Undecaprenyl-diphospho-N-acetylmuramoyl-L-alanyl-D-glutamyl-meso-2-6-diaminopimeloyl-D-alanyl-D-alanine -> UDP + Undecaprenyl-diphospho-N-acetylmuramoyl-N-acetylglucosamine-L-ala-D-glu-meso-2-6-diaminopimeloyl-D-ala-D-ala | cytosol | 2.4.1.227 | mmp0403 | -

Genes: mmp1206, mmp0403, mmp1423